A KEGG organism pathway
Organism: Mucilaginibacter sp. PAMC 26640 (Prokaryotes > Bacteria > Bacteroidota > Mucilaginibacter)
Genes are placed on KEGG's reference pathway by orthology. The organism may not use every step.

Reactions:
- L-Glutamate => gamma-L-Glutamyl-L-cysteine. ATP + L-Glutamate + L-Cysteine <=> ADP + Orthophosphate + gamma-L-Glutamyl-L-cysteine (R00894, EC 6.3.2.2). Catalysed by glutamate---cysteine ligase / carboxylate-amine ligase: A0256_01915.
- Glutathione => Glutathione disulfide. Hydrogen peroxide + 2 Glutathione <=> Glutathione disulfide + 2 H2O (R00274, EC 1.11.1.9). Catalysed by glutathione peroxidase: A0256_05780, A0256_21665.
- Glutathione => Cys-Gly + L-Glutamate. Glutathione + H2O <=> Cys-Gly + L-Glutamate (R00494, EC 3.4.19.13). Catalysed by gamma-glutamyltranspeptidase / glutathione hydrolase: A0256_24415.
- Cys-Gly => Glycine + L-Cysteine. Cys-Gly + H2O <=> L-Cysteine + Glycine (R00899, EC 3.4.11.2). Catalysed by aminopeptidase N: A0256_09045, A0256_22960.
- Glutathione + L-Amino acid => (5-L-Glutamyl)-L-amino acid + Cys-Gly. Glutathione + L-Amino acid <=> Cys-Gly + (5-L-Glutamyl)-L-amino acid (R01262, EC 2.3.2.2). Catalysed by gamma-glutamyltranspeptidase / glutathione hydrolase: A0256_24415.
- R-S-Glutathione => R-S-Cysteinylglycine + L-Glutamate. R-S-Glutathione + H2O <=> R-S-Cysteinylglycine + L-Glutamate (R03916, EC 2.3.2.2). Catalysed by gamma-glutamyltranspeptidase / glutathione hydrolase: A0256_24415.
- R-S-Cysteinylglycine => S-Substituted L-cysteine + Glycine. R-S-Cysteinylglycine + H2O <=> S-Substituted L-cysteine + Glycine (R04951, EC 3.4.11.2). Catalysed by aminopeptidase N: A0256_09045, A0256_22960.
- NADP+ => NADPH. Isocitrate + NADP+ <=> 2-Oxoglutarate + CO2 + NADPH + H+ (R00267, EC 1.1.1.42). Catalysed by isocitrate dehydrogenase: A0256_15700, A0256_23505.
- NADP+ => NADPH. 6-Phospho-D-gluconate + NADP+ <=> D-Ribulose 5-phosphate + CO2 + NADPH + H+ (R01528, EC 1.1.1.44). Catalysed by 6-phosphogluconate dehydrogenase: A0256_04670.
- NADP+ => NADPH. beta-D-Glucose 6-phosphate + NADP+ <=> D-Glucono-1,5-lactone 6-phosphate + NADPH + H+ (R02736, EC 1.1.1.363, 1.1.1.49). Catalysed by glucose-6-phosphate 1-dehydrogenase: A0256_04675.

Name of this pathway: Glutathione metabolism - Mucilaginibacter sp. PAMC 26640
KEGG pathway mup00480
Class: Metabolism > Metabolism of other amino acids
